Carbon fixation pathways in prokaryotes in Mycoplasma synoviae (strain 53)
Subsystem of Path2Models BMID000000140731, a genome-scale metabolic model of Mycoplasma synoviae (strain 53). It holds 13 reactions and 13 genes.
The model assigns no subsystems; reactions are grouped by the KEGG pathway of their KEGG reaction, so a group may be only a fragment of its pathway. Arrows are two-way because the pipeline did not curate directions.

reaction | equation | compartment | EC | gene rule | PMID
MNXR4502_i: acetyl-CoA:phosphate acetyltransferase | CoA + acetyl phosphate(2-) <-> acetyl-CoA(4-) + phosphate | intracellular | 2.3.1.8 | MS53_0653 or MetaCyc_GH37_678_MONOMER | -
MNXR56605_i: pyruvate:ferredoxin 2-oxidoreductase (CoA-acetylating) | H(+) + CO(2) + reduced ferredoxin + acetyl-CoA(4-) <-> CoA + oxidized ferredoxin + pyruvate | intracellular | 1.2.7.-, 1.2.7.1 | MS53_0272 or MS53_0273 or MS53_0274 or MS53_0275 | -
MNXR3972_i: 2-oxoglutarate:ferredoxin oxidoreductase (decarboxylating) | 2 H(+) + CO(2) + 2 reduced ferredoxin + succinyl-CoA(5-) <-> CoA + 2 oxidized ferredoxin + 2-oxoglutarate | intracellular | 1.2.7.3 | MS53_0275 | -
MNXR4414_i: ATP:pyruvate,water phosphotransferase | H2O + pyruvate + ATP <-> 2 H(+) + AMP + phosphoenolpyruvate + phosphate | intracellular | 2.7.9.2 | MS53_0648 | -
MNXR389_i: acetyl-CoA:oxaloacetate C-acetyltransferase [(pro-S)-carboxymethyl-forming, ADP-phosphorylating] | CoA + citrate + ATP <-> acetyl-CoA(4-) + oxaloacetate + ADP + phosphate | intracellular | 2.3.3.8, 4.1.3.6 | MS53_0535 | -
MNXR3464_i: (S)-malate:NAD+ oxidoreductase | H(+) + NADH(2-) + oxaloacetate <-> NAD(+) + (S)-malate | intracellular | 1.1.1.299, 1.1.1.37, 1.1.1.38 | MetaCyc_GH37_471_MONOMER | -
MNXR2338_i: (S)-malate hydro-lyase (fumarate-forming) | H2O + fumarate(2-) <-> (S)-malate | intracellular | 4.2.1.2 | - | -
MNXR3644_i: 5-methyltetrahydrofolate:NAD+ oxidoreductase | H(+) + NADH(2-) + (6R)-5,10-methylenetetrahydrofolate <-> 5-methyltetrahydrofolate(2-) + NAD(+) | intracellular | 1.5.1.20 | - | -
MNXR390_i: ATP:acetate phosphotransferase | acetyl phosphate(2-) + ADP <-> acetate + ATP | intracellular | 2.7.2.1, 2.7.2.15 | MS53_0652 or MetaCyc_GH37_677_MONOMER | -
MNXR3642_i: 5,10-methylenetetrahydrofolate:NADP+ oxidoreductase | (6R)-5,10-methylenetetrahydrofolate + NADP(+) <-> (6R)-5,10-methenyltetrahydrofolate + NADPH | intracellular | 1.5.1.5 | MS53_0297 or MetaCyc_GH37_300_MONOMER | -
MNXR3641_i: 5,10-Methenyltetrahydrofolate 5-hydrolase (decyclizing) | H2O + (6R)-5,10-methenyltetrahydrofolate <-> H(+) + 10-formyltetrahydrofolate(2-) | intracellular | 3.5.4.9, 6.3.4.3 | MS53_0297 or MetaCyc_GH37_300_MONOMER | -
MNXR2319_i: Formate:tetrahydrofolate ligase (ADP-forming) | ATP + formate + (6S)-5,6,7,8-tetrahydrofolate <-> 10-formyltetrahydrofolate(2-) + ADP + phosphate | intracellular | 3.5.4.9, 6.3.4.3 | - | -
MNXR443_i: citrate hydro-lyase (cis-aconitate-forming) | H2O + cis-aconitate(3-) <-> citrate | intracellular | 4.2.1.3, 4.2.1.4 | - | -

Genes: MS53_0653, MetaCyc_GH37_678_MONOMER, MS53_0652, MetaCyc_GH37_677_MONOMER, MS53_0297, MetaCyc_GH37_300_MONOMER, MS53_0272, MS53_0273, MS53_0274, MS53_0275, MS53_0648, MS53_0535, MetaCyc_GH37_471_MONOMER